One subsystem of miBC2022_Anaerotardibacter_muris_CLA_AA_M13-draft (thh32/MiMiC2), a genome-scale metabolic model of an organism or community that the file does not name: 5 reactions and 9 genes.

1. L-Tryptophan:2-oxoglutarate aminotransferase, EC 2.6.1.1, 2.6.1.57, 2.6.1.27
   2-Oxoglutarate + L-Tryptophan <=> L-Glutamate + Indolepyruvate  (cytosol)
   Genes: NODE_1_length_475860_cov_74.251346_22230_23456 or NODE_1_length_475860_cov_74.251346_368565_367378
   KEGG R00684; MetaNetX MNXR104947

2. L-Phenylalanine:2-oxoglutarate aminotransferase, EC 2.6.1.1, 2.6.1.57, 2.6.1.27
   2-Oxoglutarate + L-Phenylalanine <=> L-Glutamate + Phenylpyruvate  (cytosol)
   Genes: NODE_1_length_475860_cov_74.251346_22230_23456 or NODE_1_length_475860_cov_74.251346_132536_133687 or NODE_1_length_475860_cov_74.251346_368565_367378 or NODE_2_length_297936_cov_54.711142_53037_54026
   MetaNetX MNXR102631

3. 5-Hydroxy-L-tryptophan:2-oxoglutarate aminotransferase, EC 2.6.1.1, 2.6.1.57, 2.6.1.27
   2-Oxoglutarate + 5-Hydroxy-L-tryptophan <=> L-Glutamate + 5-Hydroxyindolepyruvate  (cytosol)
   Genes: NODE_1_length_475860_cov_74.251346_22230_23456 or NODE_1_length_475860_cov_74.251346_368565_367378
   MetaNetX MNXR107675

4. Glycerol:NAD+ oxidoreductase, EC 1.1.1.21, 1.1.1.139
   NAD + Glycerol <=> H+ + NADH + D-Glyceraldehyde  (cytosol)
   Genes: NODE_1_length_475860_cov_74.251346_313470_314249 or NODE_1_length_475860_cov_74.251346_74431_75231 or NODE_1_length_475860_cov_74.251346_69775_70548 or NODE_9_length_81827_cov_67.621713_72438_73238
   KEGG R01036; MetaNetX MNXR95709

5. Retinol:NAD+ oxidoreductase, EC 1.1.1.105
   NAD + Retinol <=> H+ + NADH + Retinal  (cytosol)
   Genes: NODE_1_length_475860_cov_74.251346_80471_81286
   KEGG R02124; MetaNetX MNXR103439

Subsystem: L-tyrosine degradation III